One subsystem of AGORA2 Enterococcus faecalis B1851, a genome-scale metabolic model of Enterococcus faecalis B1851, version 2.01: 11 reactions and 12 genes.

- N6-(1,2-Dicarboxyethyl)-AMP <-> AMP + Fumarate in the cytosol. adenylsuccinate lyase (EC 4.3.2.2), encoded by SO5_RS15820.
- (S)-2-[5-Amino-1-(5-phospho-D-ribosyl)imidazole-4-carboxamido]succinate <-> 5-Amino-1-(5-Phospho-D-ribosyl)imidazole-4-carboxamide + Fumarate in the cytosol. adenylosuccinate lyase (EC 4.3.2.2), encoded by SO5_RS15820.
- 10-Formyltetrahydrofolate + 5-Amino-1-(5-Phospho-D-ribosyl)imidazole-4-carboxamide <-> 5-Formamido-1-(5-phospho-D-ribosyl)imidazole-4-carboxamide + 5,6,7,8-Tetrahydrofolate in the cytosol. Phosphoribosylaminoimidazolecarboxamide Formyltransferase (EC 2.1.2.3), encoded by 1157381.3.1714_12.peg.
- Water + IMP <-> 5-Formamido-1-(5-phospho-D-ribosyl)imidazole-4-carboxamide in the cytosol. IMP Cyclohydrolase (EC 2.1.2.3, 3.5.4.10), encoded by 1157381.3.1714_12.peg.
- L-glutamine + Water + 5-Phospho-alpha-D-ribose 1-diphosphate -> L-glutamate + Diphosphate + 5-Phospho-beta-D-ribosylamine in the cytosol. Glutamine Phosphoribosyldiphosphate Amidotransferase (EC 2.4.2.14), encoded by 1157381.3.1717.peg.
- ATP + Glycine + 5-Phospho-beta-D-ribosylamine -> ADP + N1-(5-Phospho-D-ribosyl)glycinamide + proton + hydrogenphosphate in the cytosol. phosphoribosylglycinamide synthetase (EC 6.3.4.13), encoded by 1157381.3.1713.peg.
- 10-Formyltetrahydrofolate + N1-(5-Phospho-D-ribosyl)glycinamide -> N2-Formyl-N1-(5-phospho-D-ribosyl)glycinamide + proton + 5,6,7,8-Tetrahydrofolate in the cytosol. phosphoribosylglycinamide formyltransferase, irreversible (EC 2.1.2.2), encoded by 1157381.3.1715_3.peg.
- ATP + N2-Formyl-N1-(5-phospho-D-ribosyl)glycinamide + L-glutamine + Water -> ADP + 2-(Formamido)-N1-(5-phospho-D-ribosyl)acetamidine + L-glutamate + proton + hydrogenphosphate in the cytosol. Phosphoribosylformylglycinamidine Synthase (EC 6.3.5.3), encoded by 1157381.3.1718_5.peg or 1157381.3.1719_6.peg or 1157381.3.1720_7.peg.
- ATP + 2-(Formamido)-N1-(5-phospho-D-ribosyl)acetamidine -> ADP + 5-amino-1-(5-phospho-D-ribosyl)imidazole + 2 proton + hydrogenphosphate in the cytosol. phosphoribosylaminoimidazole synthase (EC 6.3.3.1), encoded by 1157381.3.1716_8.peg.
- 5-amino-1-(5-phospho-D-ribosyl)imidazole + ATP + Bicarbonate -> 5-amino-1-(5-phospho-D-ribosyl)imidazole-4-carboxylate + ADP + proton + hydrogenphosphate in the cytosol. Phosphoribosylaminoimidazole carboxylase (EC 4.1.1.21), encoded by 1157381.3.1722_9.peg or 1157381.3.2212_15.peg.
- 5-amino-1-(5-phospho-D-ribosyl)imidazole-4-carboxylate + L-aspartate + ATP -> (S)-2-[5-Amino-1-(5-phospho-D-ribosyl)imidazole-4-carboxamido]succinate + ADP + proton + hydrogenphosphate in the cytosol. phosphoribosylaminoimidazolesuccinocarboxamide synthase (EC 6.3.2.6), encoded by 1157381.3.1721_10.peg.

Genes: SO5_RS15820, 1157381.3.1714_12.peg, 1157381.3.1722_9.peg, 1157381.3.2212_15.peg, 1157381.3.1715_3.peg, 1157381.3.1717.peg, 1157381.3.1713.peg, 1157381.3.1716_8.peg, 1157381.3.1721_10.peg, 1157381.3.1718_5.peg, 1157381.3.1719_6.peg, 1157381.3.1720_7.peg

Subsystem: Purine synthesis